# Cardiolipin Biosynthesis CL(i-13:0/i-21:0/i-17:0/i-18:0) (SMP0060049, PW060995)

Organism: Homo sapiens
Category: Disease

## Description
Cardiolipin (CL) is an important component of the inner mitochondrial membrane where it constitutes about 20% of the total lipid composition. It is essential for the optimal function of numerous enzymes that are involved in mitochondrial energy metabolism. (Wikipedia) Cardiolipin biosynthesis occurs mainly in the mitochondria, but there also exists an alternative synthesis route for CDP-diacylglycerol that takes place in the endoplasmic reticulum. This second route may supplement this pathway. All membrane-localized enzymes are coloured dark green in the image. First, dihydroxyacetone phosphate (or glycerone phosphate) from glycolysis is used by the cytosolic enzyme glycerol-3-phosphate dehydrogenase [NAD(+)] to synthesize sn-glycerol 3-phosphate. Second, the mitochondrial outer membrane enzyme glycerol-3-phosphate acyltransferase esterifies an acyl-group to the sn-1 position of sn-glycerol 3-phosphate to form 1-acyl-sn-glycerol 3-phosphate (lysophosphatidic acid or LPA). Third, the enzyme 1-acyl-sn-glycerol-3-phosphate acyltransferase converts LPA into phosphatidic acid (PA or 1,2-diacyl-sn-glycerol 3-phosphate) by esterifying an acyl-group to the sn-2 position of the glycerol backbone. PA is then transferred to the inner mitochondrial membrane to continue cardiolipin synthesis. Fourth, magnesium-dependent phosphatidate cytidylyltransferase catalyzes the conversion of PA into CDP-diacylglycerol. Fifth, CDP-diacylglycerol--glycerol-3-phosphate 3-phosphatidyltransferase synthesizes phosphatidylglycerophosphate (PGP). Sixth, phosphatidylglycerophosphatase and protein-tyrosine phosphatase dephosphorylates PGP to form phosphatidylglycerol (PG). Last, cardiolipin synthase catalyzes the synthesis of cardiolipin by transferring a phosphatidyl group from a second CDP-diacylglycerol to PG. It requires a divalent metal cation cofactor. Newly synthesized cardiolipins undergo remodeling, a process carried out by the enzyme tafazzin. A mutated tafazzin gene disrupts this post-synthetic remodeling and causes Barth syndrome (BTHS), an X-linked human disease (PMID: 16973164). BTHS patients seem to lack acyl specificity and consequently, many potential cardiolipin species can exist (PMID: 16226238).

## Proteins
Phosphatidate cytidylyltransferase 2 (CDS2, O95674); Cardiolipin synthase (CRLS1, Q9UJA2); CDP-diacylglycerol--glycerol-3-phosphate 3-phosphatidyltransferase, mitochondrial (PGS1, Q32NB8); Glycerol-3-phosphate acyltransferase 1, mitochondrial (GPAM, Q9HCL2); Glycerol-3-phosphate dehydrogenase [NAD(+)], cytoplasmic (GPD1, P21695); Phosphatidylglycerophosphatase and protein-tyrosine phosphatase 1 (PTPMT1, Q8WUK0); 1-acyl-sn-glycerol-3-phosphate acyltransferase epsilon (AGPAT5, Q9NUQ2)

## Metabolites
CDP-DG(i-13:0/i-21:0); CDP-DG(i-17:0/i-18:0); CL(i-13:0/i-21:0/i-17:0/i-18:0); Coenzyme A; Cytidine monophosphate; Cytidine triphosphate; Dihydroxyacetone phosphate; Glycerol 3-phosphate; Hydrogen Ion; Isoheneicosanoyl-CoA; Isotridecanoyl-CoA; LPA(i-13:0/0:0); NAD; NADH; PA(i-13:0/i-21:0); PG(i-13:0/i-21:0); PGP(i-13:0/i-21:0); Phosphate; Pyrophosphate; Water

## Reactions and transport
1. NADH + Dihydroxyacetone phosphate + Hydrogen Ion => NAD + Glycerol 3-phosphate; catalyst: Glycerol-3-phosphate dehydrogenase [NAD(+)], cytoplasmic (GPD1)
2. Isotridecanoyl-CoA + Glycerol 3-phosphate => Coenzyme A + LPA(i-13:0/0:0); catalyst: Glycerol-3-phosphate acyltransferase 1, mitochondrial (GPAM)
3. LPA(i-13:0/0:0) + Isoheneicosanoyl-CoA => Coenzyme A + PA(i-13:0/i-21:0); catalyst: 1-acyl-sn-glycerol-3-phosphate acyltransferase epsilon (AGPAT5)
4. Cytidine triphosphate + PA(i-13:0/i-21:0) => CDP-DG(i-13:0/i-21:0) + Pyrophosphate; catalyst: Phosphatidate cytidylyltransferase 2 (CDS2); EC 2.7.7.41
5. CDP-DG(i-13:0/i-21:0) + Glycerol 3-phosphate => Cytidine monophosphate + PGP(i-13:0/i-21:0); catalyst: CDP-diacylglycerol--glycerol-3-phosphate 3-phosphatidyltransferase, mitochondrial (PGS1); EC 2.7.8.5
6. PGP(i-13:0/i-21:0) + Water => PG(i-13:0/i-21:0) + Phosphate; catalyst: Phosphatidylglycerophosphatase and protein-tyrosine phosphatase 1 (PTPMT1)
7. CDP-DG(i-17:0/i-18:0) + PG(i-13:0/i-21:0) => Cytidine monophosphate + CL(i-13:0/i-21:0/i-17:0/i-18:0); catalyst: Cardiolipin synthase (CRLS1)

## Linked pathways
Glycolysis via Dihydroxyacetone phosphate

## References
PMID 16678169, PMID 21173190, PMID 22409430, PMID 18238778, PMID 16460752, PMID 24549054, PMID 7772607, PMID 14702039, PMID 17974005